Alternate Carbon Metabolism in an organism or community that the file does not name
Subsystem of SRR9206441.asm1 (Gibbons-Lab/2021_microbiome_course_data), a genome-scale metabolic model of an organism or community that the file does not name. It holds 137 reactions and 105 genes.
The model file names no subsystems; reactions are grouped by the subsystem or pathway that their identifiers have in BiGG, VMH, KEGG or MetaCyc, so a group may be only a fragment of its pathway.

1. S-Propane-1,2-diol facilitated transport (12PPDt)
   (S)-Propane-1,2-diol [extracellular space] ⇌ (S)-Propane-1,2-diol [cytosol]
   Genes: k141_2552_1

2. Lacaldehyde reductase (S-propane-1,2-diol forming) (LCARS), EC 1.1.1.77
   H+ + L-Lactaldehyde + NADH ⇌ (S)-Propane-1,2-diol + NAD+  (cytosol)
   Genes: k141_2646_9 or k141_425_6

3. 1,3-propanediol dehydrogenase (13PPDH2)
   3-Hydroxypropanal + H+ + NADPH ⇌ 1,3-Propanediol + NADP+  (cytosol)
   Genes: k141_1604_2

4. 2-dehydro-D-gluconate reductase (NADH) (2DGLCNRx)
   2-Dehydro-D-gluconate + H+ + NADH → D-Gluconate + NAD+  (cytosol)
   Genes: k141_132_1 or k141_581_1

5. 5-keto-D-gluconate 5-reductase (5DKGR)
   D-Gluconate + NAD+ ⇌ 5-Dehydro-D-gluconate + H+ + NADH  (cytosol)
   Genes: k141_789_13

6. 5-dehydro-D-gluconate reductase (5DGLCNR), EC 1.1.1.69
   5-Dehydro-D-gluconate + H+ + NADPH → D-Gluconate + NADP+  (cytosol)
   Genes: k141_789_13

7. L-idonate 5-dehydrogenase (IDOND), EC 1.1.1.264, 1.1.1.366
   5-Dehydro-D-gluconate + H+ + NADH ⇌ L-Idonate + NAD+  (cytosol)

8. 2-dehydro-D-gluconate reductase (NADPH) (2DGLCNRy), EC 1.1.1.215
   2-Dehydro-D-gluconate + H+ + NADPH → D-Gluconate + NADP+  (cytosol)
   Genes: k141_132_1 or k141_581_1

9. Alpha-amylase (AAMYL)
   1,4-alpha-D-glucan → Maltohexaose  (cytosol)
   Genes: k141_981_1

10. Amylomaltase (maltohexaose) (AMALT4), EC 2.4.1.25
   Maltose + Maltohexaose → D-Glucose + Maltoheptaose  (cytosol)
   Genes: k141_476_1

11. Xylose isomerase (XYLI2), EC 5.3.1.5
   D-Glucose ⇌ D-Fructose  (cytosol)
   Genes: k141_2673_2

12. Hexokinase (D-fructose:ATP) (HEX7), EC 2.7.1.1, 2.7.1.4
   ATP + D-Fructose → ADP + D-Fructose 6-phosphate + H+  (cytosol)
   Genes: k141_2284_1 or k141_371_2 or k141_825_8

13. D-fructose 6-phosphate phosphatase (F6PP)
   D-Fructose 6-phosphate + H2O → D-Fructose + Phosphate  (cytosol)
   Genes: k141_2459_5

14. Mannose-6-phosphate isomerase (MAN6PI), EC 5.3.1.8
   D-Mannose 6-phosphate ⇌ D-Fructose 6-phosphate  (cytosol)
   Genes: k141_423_1 or k141_526_2

15. Maltodextrin glucosidase (maltoheptaose) (MLTG5), EC 3.2.1.20
   H2O + Maltoheptaose → D-Glucose + Maltohexaose  (cytosol)
   Genes: k141_1780_1 or k141_2192_2

16. Maltodextrin glucosidase (maltohexaose) (MLTG4), EC 3.2.1.20
   H2O + Maltohexaose → D-Glucose + Maltopentaose  (cytosol)
   Genes: k141_1780_1 or k141_2192_2

17. Amylomaltase (maltopentaose) (AMALT3), EC 2.4.1.25
   Maltose + Maltopentaose → D-Glucose + Maltohexaose  (cytosol)
   Genes: k141_476_1

18. Maltodextrin phosphorylase (maltohexaose) (MLTP2), EC 2.4.1.1
   Maltohexaose + Phosphate ⇌ D-Glucose 1-phosphate + Maltopentaose  (cytosol)
   Genes: k141_2002_1

19. Maltodextrin phosphorylase (maltopentaose) (MLTP1), EC 2.4.1.1
   Maltopentaose + Phosphate ⇌ D-Glucose 1-phosphate + Maltotetraose  (cytosol)
   Genes: k141_2002_1

20. Maltodextrin phosphorylase (maltoheptaose) (MLTP3), EC 2.4.1.1
   Maltoheptaose + Phosphate ⇌ D-Glucose 1-phosphate + Maltohexaose  (cytosol)
   Genes: k141_2002_1

21. Phosphoglucomutase (PGMT), EC 5.4.2.2, 5.4.2.5, 5.4.2.8
   D-Glucose 1-phosphate ⇌ D-Glucose 6-phosphate  (cytosol)
   Genes: k141_16_3 or k141_486_2 or k141_733_2 or k141_898_3

22. UDPglucose--hexose-1-phosphate uridylyltransferase (UGLT), EC 2.7.7.12
   Alpha-D-Galactose 1-phosphate + UDPglucose ⇌ D-Glucose 1-phosphate + UDPgalactose  (cytosol)

23. UDPglucose 4-epimerase (UDPG4E), EC 5.1.3.2
   UDPglucose ⇌ UDPgalactose  (cytosol)
   Genes: k141_1275_1 or k141_2709_41 or k141_2731_3 or k141_59_1

24. Maltooligosyltrehalose synthase (maltohexaose) (MOTS3)
   Maltohexaose → Maltotetraosyltrehalose  (cytosol)

25. Maltooligosyltrehalose trehalohydrolase (maltotetraosyltrehalose) (MOTH3)
   H2O + Maltotetraosyltrehalose → Maltotetraose + Trehalose  (cytosol)
   Genes: k141_2668_1

26. Amylomaltase (maltotetraose) (AMALT2), EC 2.4.1.25
   Maltose + Maltotetraose → D-Glucose + Maltopentaose  (cytosol)
   Genes: k141_476_1

27. Maltodextrin glucosidase (maltopentaose) (MLTG3), EC 3.2.1.20, 3.2.1.74
   H2O + Maltopentaose → D-Glucose + Maltotetraose  (cytosol)
   Genes: k141_1780_1 or k141_2192_2

28. Maltodextrin glucosidase (maltotetraose) (MLTG2)
   H2O + Maltotetraose → D-Glucose + Maltotriose  (cytosol)
   Genes: k141_1780_1 or k141_2192_2 or k141_77_2

29. Amylomaltase (maltotriose) (AMALT1), EC 2.4.1.25
   Maltose + Maltotriose → D-Glucose + Maltotetraose  (cytosol)
   Genes: k141_476_1

30. Maltooligosyltrehalose synthase (maltotetraose) (MOTS1)
   Maltotetraose → Maltosyltrehalose  (cytosol)

31. Maltooligosyltrehalose trehalohydrolase (maltosyltrehalose) (MOTH1)
   H2O + Maltosyltrehalose → Maltose + Trehalose  (cytosol)
   Genes: k141_2668_1

32. Maltose trehalose isomerase (MTI), EC 5.4.99.16
   Trehalose ⇌ Maltose  (cytosol)
   Genes: k141_77_2

33. Maltodextrin glucosidase (maltotriose) (MLTG1), EC 3.2.1.20
   H2O + Maltotriose → D-Glucose + Maltose  (cytosol)
   Genes: k141_1780_1 or k141_2192_2 or k141_77_2

34. Maltooligosyltrehalose synthase (maltopentaose) (MOTS2)
   Maltopentaose → Maltotriosyltrehalose  (cytosol)

35. Maltooligosyltrehalose trehalohydrolase (maltotriosyltrehalose) (MOTH2)
   H2O + Maltotriosyltrehalose → Maltotriose + Trehalose  (cytosol)
   Genes: k141_2668_1

36. Alpha-amylase (periplasm) (AAMYLpp)
   1,4-alpha-D-glucan → Maltohexaose  (periplasm)
   Genes: k141_1780_1

37. N-acetylmuramate 6-phosphate hydrolase (ACM6PH), EC 4.2.1.126
   N-acetylmuramate 6-phosphate + H2O → N-Acetyl-D-glucosamine 6-phosphate + D-Lactate  (cytosol)
   Genes: k141_520_1

38. N-acetylglucosamine-6-phosphate deacetylase (AGDC), EC 3.5.1.25
   N-Acetyl-D-glucosamine 6-phosphate + H2O → Acetate + D-Glucosamine 6-phosphate  (cytosol)
   Genes: k141_1213_2 or k141_2063_1

39. Glucosamine-6-phosphate deaminase (G6PDA), EC 3.5.99.6
   D-Glucosamine 6-phosphate + H2O → D-Fructose 6-phosphate + Ammonium  (cytosol)
   Genes: k141_2689_3

40. N-acetylmannosamine 6-phosphate epimerase (AMANAPEr), EC 5.1.3.9
   N-Acetyl-D-mannosamine 6-phosphate ⇌ N-Acetyl-D-glucosamine 6-phosphate  (cytosol)

41. Alcohol dehydrogenase (methanol) (ALCD1), EC 1.1.1.244
   Methanol + NAD+ ⇌ Formaldehyde + H+ + NADH  (cytosol)
   Genes: k141_1763_1 or k141_2646_9 or k141_425_6

42. Alcohol dehydrogenase (glycerol) (ALCD19), EC 1.1.1.21, 1.1.1.72
   D-Glyceraldehyde + H+ + NADH ⇌ Glycerol + NAD+  (cytosol)
   Genes: k141_2646_9

43. Glycerol kinase (GLYK), EC 2.7.1.30
   ATP + Glycerol → ADP + Glycerol 3-phosphate + H+  (cytosol)
   Genes: k141_106_1 or k141_1745_3

44. Glycerol-3-phosphate dehydrogenase (NADP) (G3PD2), EC 1.1.1.94
   Glycerol 3-phosphate + NADP+ ⇌ Dihydroxyacetone phosphate + H+ + NADPH  (cytosol)
   Genes: k141_1382_2

45. Alkaline phosphatase (ALKP), EC 3.1.3.1, 3.1.3.2
   Dihydroxyacetone phosphate + H2O → Dihydroxyacetone + Phosphate  (cytosol)
   Genes: k141_262_2

46. Dihydroxyacetone phosphotransferase (DHAPT), EC 2.7.1.121
   Dihydroxyacetone + Phosphoenolpyruvate → Dihydroxyacetone phosphate + Pyruvate  (cytosol)
   Genes: k141_1320_1

47. L-fuculose 1-phosphate aldolase (FCLPA), EC 4.1.2.17
   L-Fuculose 1-phosphate ⇌ Dihydroxyacetone phosphate + L-Lactaldehyde  (cytosol)
   Genes: k141_757_3

48. Rhamnulose-1-phosphate aldolase (RMPA), EC 4.1.2.19
   L-Rhamnulose 1-phosphate ⇌ Dihydroxyacetone phosphate + L-Lactaldehyde  (cytosol)
   Genes: k141_2401_3 or k141_2646_10

49. Tagatose-bisphosphate aldolase (TGBPA), EC 4.1.2.40
   D-Tagatose 1,6-biphosphate ⇌ Dihydroxyacetone phosphate + Glyceraldehyde 3-phosphate  (cytosol)
   Genes: k141_593_2

50. 2-dehydro-3-deoxy-6-phosphogalactonate aldolase (DDPGALA), EC 4.1.2.21, 4.1.2.55
   2-Dehydro-3-deoxy-D-galactonate 6-phosphate ⇌ Glyceraldehyde 3-phosphate + Pyruvate  (cytosol)

51. Methylisocitrate lyase (MCITL2), EC 4.1.3.30
   Methylisocitrate ⇌ Pyruvate + Succinate  (cytosol)
   Genes: k141_204_5

52. 3-oxoacid CoA-transferase (Succinyl-CoA: 3-methylbutanoate) (OCOAT2r)
   3-Methylbutanoic acid + Succinyl-CoA ⇌ Isovaleryl-CoA + Succinate  (cytosol)
   Genes: k141_1539_3

53. 3-Methylbutanoyl-CoA:(acceptor) 2,3-oxidoreductase (MBCOAi), EC 1.3.8.4, 1.3.8.7, 1.3.99.10
   FAD + Isovaleryl-CoA ⇌ 3-Methylbut-2-enoyl-CoA + FADH2  (cytosol)

54. Propanoyl-CoA: succinate CoA-transferase (PPCSCT), EC 2.8.3.1
   Propanoyl-CoA + Succinate → Propionate (n-C3:0) + Succinyl-CoA  (cytosol)
   Genes: k141_1539_3

55. Acetate-CoA ligase (ADP-forming) (ACCOAL), EC 6.2.1.13
   ATP + CoA + Propionate (n-C3:0) → ADP + Phosphate + Propanoyl-CoA  (cytosol)
   Genes: k141_940_1

56. 2-methylcitrate synthase (MCITS), EC 2.3.3.5
   H2O + Oxaloacetate + Propanoyl-CoA → 2-Methylcitrate + CoA + H+  (cytosol)
   Genes: k141_1100_4

57. 2-methylcitrate dehydratase (MCITD), EC 4.2.1.79
   2-Methylcitrate → Cis-2-Methylaconitate + H2O  (cytosol)

58. 2-methylisocitrate dehydratase (MICITDr), EC 4.2.1.99
   Cis-2-Methylaconitate + H2O ⇌ Methylisocitrate  (cytosol)
   Genes: k141_1100_2

59. Phosphate acetyltransferase (PTA2), EC 2.3.1.222, 2.3.1.8
   Phosphate + Propanoyl-CoA → CoA + Propanoyl phosphate  (cytosol)
   Genes: k141_353_1 or k141_516_3

60. Propionate kinase (PPAKr), EC 2.7.2.15
   ADP + Propanoyl phosphate ⇌ ATP + Propionate (n-C3:0)  (cytosol)
   Genes: k141_2286_2

61. Methylmalonyl-CoA mutase (MMM)
   Succinyl-CoA → (S)-Methylmalonyl-CoA  (cytosol)
   Genes: k141_2046_2

62. Methylmalonyl-CoA decarboxylase (MMCD), EC 4.1.1.41, 4.1.1.9
   H+ + (S)-Methylmalonyl-CoA → CO2 + Propanoyl-CoA  (cytosol)
   Genes: k141_2427_1

63. Methylmalonyl-CoA epimerase (MME), EC 5.1.99.1
   (R)-Methylmalonyl-CoA ⇌ (S)-Methylmalonyl-CoA  (cytosol)
   Genes: k141_64_2

64. Methylmalonyl-CoA mutase (MMM2), EC 5.4.99.2
   Succinyl-CoA → (R)-Methylmalonyl-CoA  (cytosol)
   Genes: k141_2046_2 or (k141_2046_2 and k141_2046_3)

65. Alcohol dehydrogenase (butanol) (ALCD4), EC 1.1.1.-
   Butanol + NAD+ ⇌ Butanal + H+ + NADH  (cytosol)
   Genes: k141_2646_9

66. Aldehyde dehydrogenase (butanal, NAD) (ALDD4)
   Butanal + H2O + NAD+ → Butyrate (n-C4:0) + 2 H+ + NADH  (cytosol)

67. Aldehyde dehydrogenase (propanal, NADP) (ALDD3y)
   H2O + NADP+ + Propanal → 2 H+ + NADPH + Propionate (n-C3:0)  (cytosol)
   Genes: k141_1604_2

68. Altronate hydrolase (ALTRH), EC 4.2.1.7
   D-Altronate → 2-Dehydro-3-deoxy-D-gluconate + H2O  (cytosol)
   Genes: k141_459_2

69. 2-dehydro-3-deoxygluconokinase (DDGLK), EC 2.7.1.178, 2.7.1.45
   2-Dehydro-3-deoxy-D-gluconate + ATP → 2-Dehydro-3-deoxy-D-gluconate 6-phosphate + ADP + H+  (cytosol)
   Genes: k141_1337_1

70. N-acetyl-D-mannosamine kinase (AMANK), EC 2.7.1.60
   N-Acetyl-D-mannosamine + ATP → N-Acetyl-D-mannosamine 6-phosphate + ADP + H+  (cytosol)
   Genes: k141_1350_2

71. L-fucose isomerase (ARABDI), EC 5.3.1.3
   D Arabinose ⇌ D-Ribulose  (cytosol)
   Genes: k141_951_2

72. L-arabinose isomerase (ARAI), EC 5.3.1.4, 5.3.1.5
   L-Arabinose ⇌ L-Ribulose  (cytosol)
   Genes: k141_757_4

73. L-ribulokinase (L-ribulose) (RBK_L1), EC 2.7.1.16
   ATP + L-Ribulose → ADP + H+ + L-Ribulose 5-phosphate  (cytosol)
   Genes: k141_1434_1 or k141_2401_3

74. L-ribulose-phosphate 4-epimerase (RBP4E), EC 5.1.3.4
   L-Ribulose 5-phosphate ⇌ D-Xylulose 5-phosphate  (cytosol)
   Genes: k141_51_1 or k141_757_3

75. 3,5-cyclic-nucleotide phosphodiesterase (CDGUNPD)
   Cyclic diguanosine monophosphate + H2O → 5-Phosphoguanylyl(3->5)guanosine + H+  (cytosol)
   Genes: k141_1094_4 or k141_1344_1 or k141_2731_2 or k141_632_3

76. 2,4-dihydroxyhept-2-ene-1,7-dioic acid aldolase (DHEDAA), EC 4.1.2.52
   2,4-Dihydroxyhept-2-enedioate → Pyruvate + Succinic semialdehyde  (cytosol)

77. 2,5-diketo-D-gluconate reductase (DKGLCNR1)
   2,5-diketo-D-gluconate + H+ + NADPH → 2-Dehydro-L-gulonate + NADP+  (cytosol)
   Genes: k141_714_4

78. 2-Dehydro-L-gulonate reductase to gluconate (NADH) (2DGULRGx)
   2-Dehydro-L-gulonate + H+ + NADH → D-Gluconate + NAD+  (cytosol)
   Genes: k141_132_1

79. 2-Dehydro-L-gulonate reductase to gluconate (NADPH) (2DGULRGy)
   2-Dehydro-L-gulonate + H+ + NADPH → D-Gluconate + NADP+  (cytosol)
   Genes: k141_132_1

80. 2-dehydro-L-gulonate reductase (NADH) (2DGULRx)
   2-Dehydro-L-gulonate + H+ + NADH → L-Idonate + NAD+  (cytosol)
   Genes: k141_132_1 or k141_581_1

81. 2-dehydro-L-gulonate reductase (NADPH) (2DGULRy)
   2-Dehydro-L-gulonate + H+ + NADPH → L-Idonate + NADP+  (cytosol)
   Genes: k141_132_1 or k141_581_1

82. 2,5-diketo-D-gluconate reductase (NADH) (DKGLCNR2x)
   2,5-diketo-D-gluconate + H+ + NADH → 5-Dehydro-D-gluconate + NAD+  (cytosol)
   Genes: k141_132_1 or k141_581_1

83. 2,5-diketo-D-gluconate reductase (NADPH) (DKGLCNR2y), EC 1.1.1.215
   2,5-diketo-D-gluconate + H+ + NADPH → 5-Dehydro-D-gluconate + NADP+  (cytosol)
   Genes: k141_132_1 or k141_581_1

84. Deoxyribokinase (DRBK), EC 2.7.1.15
   ATP + Deoxyribose → 2-Deoxy-D-ribose 5-phosphate + ADP + H+  (cytosol)
   Genes: k141_825_7 or k141_825_8

85. Deoxyribose-phosphate aldolase (DRPA), EC 4.1.2.4
   2-Deoxy-D-ribose 5-phosphate → Acetaldehyde + Glyceraldehyde 3-phosphate  (cytosol)
   Genes: k141_1086_1 or k141_211_2

86. Aldehyde dehydrogenase (acetaldehyde, NADP) (ALDD2y), EC 1.2.1.-, 1.2.1.4, 1.2.1.5
   Acetaldehyde + H2O + NADP+ → Acetate + 2 H+ + NADPH  (cytosol)
   Genes: k141_1604_2

87. D(-)-tartrate dehydratase (DTARTD), EC 4.2.1.81
   D-tartrate → H2O + Oxaloacetate  (cytosol)
   Genes: k141_1474_2

88. D-xylonate dehydratase (DXYLTD)
   D-Xylonate ⇌ 2-dehydro-3-deoxy-D-arabinonate + H2O  (cytosol)
   Genes: k141_1124_2

89. D-fructose 1-phosphate phosphatase (F1PP)
   D-Fructose 1-phosphate + H2O → D-Fructose + Phosphate  (cytosol)
   Genes: k141_2459_5

90. L-fucose isomerase (FCI), EC 5.3.1.3
   L-Fucose ⇌ L-fuculose  (cytosol)
   Genes: k141_951_2

91. L-fuculokinase (FCLK), EC 2.7.1.51
   ATP + L-fuculose → ADP + L-Fuculose 1-phosphate + H+  (cytosol)

92. Beta-fructofuranosidase (FFSD), EC 3.2.1.26
   H2O + Sucrose 6-phosphate → D-Fructose + D-Glucose 6-phosphate  (cytosol)
   Genes: k141_1330_4 or k141_1581_2

93. Galactarate dehydratase (GALCTD), EC 4.2.1.42
   D-Galactarate → 5-Dehydro-4-deoxy-D-glucarate + H2O  (cytosol)
   Genes: k141_459_2

94. 5-dehydro-4-deoxyglucarate aldolase (GLCRAL), EC 4.1.2.20
   5-Dehydro-4-deoxy-D-glucarate → 2-Hydroxy-3-oxopropanoate + Pyruvate  (cytosol)

95. Hydroxypyruvate isomerase (HPYRI), EC 5.3.1.22
   Hydroxypyruvate ⇌ 2-Hydroxy-3-oxopropanoate  (cytosol)

96. Galactonate dehydratase (GALCTND), EC 4.2.1.140, 4.2.1.6
   D-Galactonate → 2-Dehydro-3-deoxy-D-galactonate + H2O  (cytosol)

97. 2-dehydro-3-deoxygalactonokinase (DDGALK), EC 2.7.1.178, 2.7.1.58
   2-Dehydro-3-deoxy-D-galactonate + ATP → 2-Dehydro-3-deoxy-D-galactonate 6-phosphate + ADP + H+  (cytosol)

98. Aldose-1-epimerase (GALM2pp), EC 5.1.3.3
   Beta D-Galactose → D-Galactose  (periplasm)
   Genes: k141_2305_2

99. A-galactosidase (melibiose) (GALS3), EC 3.2.1.22
   H2O + Melibiose → D-Galactose + D-Glucose  (cytosol)
   Genes: k141_1505_4 or k141_2192_2

100. Galactokinase (GALKr), EC 2.7.1.6
   ATP + D-Galactose ⇌ ADP + Alpha-D-Galactose 1-phosphate + H+  (cytosol)
   Genes: k141_716_4

101. Galactitol-1-phosphate dehydrogenase (GLTPD), EC 1.1.1.251
   Galactitol 1-phosphate + NAD+ ⇌ H+ + NADH + D-Tagatose 6-phosphate  (cytosol)
   Genes: k141_425_6

102. Phosphofructokinase (PFK_2), EC 2.7.1.11, 2.7.1.144, 2.7.1.56
   ATP + D-Tagatose 6-phosphate → ADP + H+ + D-Tagatose 1,6-biphosphate  (cytosol)
   Genes: k141_1612_5 or k141_2620_2

103. Glucuronate isomerase (D-glucuronate) (GUI1), EC 5.3.1.12
   D-Glucuronate ⇌ D-Fructuronate  (cytosol)
   Genes: k141_2081_1

104. Mannonate oxidoreductase (MANAO), EC 1.1.1.57
   D-Mannonate + NAD+ ⇌ D-Fructuronate + H+ + NADH  (cytosol)

105. Glucuronate isomerase (D-galacturonate) (GUI2), EC 5.3.1.12
   D-Galacturonate ⇌ D-Tagaturonate  (cytosol)
   Genes: k141_2081_1

106. Tagaturonate reductase (TAGURr), EC 1.1.1.58
   D-Altronate + NAD+ ⇌ H+ + NADH + D-Tagaturonate  (cytosol)
   Genes: k141_249_1

107. Hydroxypyruvate reductase (NADH) (HPYRRx), EC 1.1.1.26, 1.1.1.29, 1.1.1.81
   H+ + Hydroxypyruvate + NADH → (R)-Glycerate + NAD+  (cytosol)
   Genes: k141_1027_1 or k141_132_1 or k141_581_1 or k141_681_1

108. Hydroxypyruvate reductase (NADPH) (HPYRRy), EC 1.1.1.79, 1.1.1.81
   H+ + Hydroxypyruvate + NADPH → (R)-Glycerate + NADP+  (cytosol)
   Genes: k141_132_1 or k141_581_1 or k141_681_1

109. Ketoinositol reductase (INOSR)
   2-Inosose + H+ + NADPH → Myo-Inositol + NADP+  (cytosol)
   Genes: k141_2137_6

110. B-galactosidase (LACZ), EC 3.2.1.108, 3.2.1.23
   H2O + Lactose → D-Galactose + D-Glucose  (cytosol)
   Genes: k141_1069_2 or k141_1371_2 or k141_2220_1 or k141_2425_1

111. B-galactosidase (LACZpp), EC 3.2.1.108, 3.2.1.23
   H2O + Lactose → D-Galactose + D-Glucose  (periplasm)
   Genes: k141_2220_1

112. Lyxose isomerase (LYXI), EC 5.3.1.-
   L-Lyxose → L-Xylulose  (cytosol)
   Genes: k141_2401_2

113. L-xylulokinase (XYLK2), EC 2.7.1.53
   ATP + L-Xylulose → ADP + H+ + L-Xylulose 5-phosphate  (cytosol)

114. L-xylulose 5-phosphate 3-epimerase (X5PL3E), EC 5.-.-.-, 5.1.3.22
   L-Xylulose 5-phosphate → L-Ribulose 5-phosphate  (cytosol)

115. Malate decarboxylating oxidoreductase (decarboxylating) (MALDDH), EC 1.1.1.83
   D-Malate + NAD+ → CO2 + NADH + Pyruvate  (cytosol)
   Genes: k141_376_2

116. D-mannonate hydrolyase (MNNH), EC 4.2.1.8
   D-Mannonate → 2-Dehydro-3-deoxy-D-gluconate + H2O  (cytosol)
   Genes: k141_2033_1 or k141_882_1

117. 2-Oxobutanoate formate lyase (OBTFL), EC 2.3.1.54
   2-Oxobutanoate + CoA → Formate + Propanoyl-CoA  (cytosol)
   Genes: k141_1291_2 or k141_2271_1 or k141_2444_6 or (k141_1291_2 and k141_2271_2) or (k141_2444_5 and k141_2444_6) or (k141_1291_2 and k141_2271_1 and k141_2271_2)

118. Phosphoglycolate phosphatase (PGLYCP), EC 3.1.3.18
   2-Phosphoglycolate + H2O → Glycolate + Phosphate  (cytosol)
   Genes: k141_156_2 or k141_2056_2 or k141_2410_5

119. Glycolate oxidase (GLYCTO3)
   Glycolate + Menaquinone 8 → Glyoxylate + Menaquinol 8  (cytosol)

120. Phosphomannomutase (PMANM), EC 5.4.2.8
   D-Mannose 1-phosphate ⇌ D-Mannose 6-phosphate  (cytosol)
   Genes: k141_733_2 or k141_898_3

121. Mannose 6-phosphate phosphatase (MN6PP)
   H2O + D-Mannose 6-phosphate → D-Mannose + Phosphate  (cytosol)
   Genes: k141_2459_5

122. Hexokinase (D-mannose:ATP) (HEX4), EC 2.7.1.1, 2.7.1.7
   ATP + D-Mannose → ADP + H+ + D-Mannose 6-phosphate  (cytosol)
   Genes: k141_371_2

123. Propane-1,2-diol:NADP+ 1-oxidoreductase (PPDOy), EC 1.1.1
   H+ + D-Lactaldehyde + NADPH → (R)-Propane-1,2-diol + NADP+  (cytosol)
   Genes: k141_714_4

124. Phosphopentomutase (PPM), EC 5.4.2.2, 5.4.2.7
   Alpha-D-Ribose 1-phosphate ⇌ Alpha-D-Ribose 5-phosphate  (cytosol)
   Genes: k141_733_2 or k141_898_3

125. Ribose 5-phosphate phosphatase (R5PP)
   H2O + Alpha-D-Ribose 5-phosphate → Phosphate + D-Ribose  (cytosol)
   Genes: k141_2459_5

126. Ribokinase (RBK), EC 2.7.1.15
   ATP + D-Ribose → ADP + H+ + Alpha-D-Ribose 5-phosphate  (cytosol)
   Genes: k141_825_7 or k141_825_8

127. L-rhamnose isomerase (RMI), EC 5.3.1.14
   L-Rhamnose ⇌ L-Rhamnulose  (cytosol)
   Genes: k141_2401_2

128. Rhamnulokinase (RMK), EC 2.7.1.5
   ATP + L-Rhamnulose → ADP + H+ + L-Rhamnulose 1-phosphate  (cytosol)
   Genes: k141_2401_3

129. Sucrose hydrolyzing enzyme (SUCR), EC 2.4.1.10, 2.4.1.4, 2.4.1.9, 3.2.1.10, 3.2.1.20, 3.2.1.26, 3.2.1.48
   H2O + Sucrose → D-Fructose + D-Glucose  (cytosol)
   Genes: k141_1330_4 or k141_1581_2

130. Trehalose-6-phosphate hydrolase (TRE6PH), EC 3.2.1.122, 3.2.1.93
   H2O + Alpha,alpha'-Trehalose 6-phosphate → D-Glucose 6-phosphate + D-Glucose  (cytosol)
   Genes: k141_1780_1 or k141_77_2

131. UDP-N-acetyl-D-glucosamine pyrophosphohydrolase (periplasm) (UACGAMPpp), EC 3.6.1.45
   H2O + UDP-N-acetyl-D-glucosamine → N-Acetyl-D-glucosamine 1-phosphate + 2 H+ + UMP  (periplasm)
   Genes: k141_1619_2

132. N-acetyl-D-glucosamine 1-phosphatase (periplasm) (ACGAM1PPpp), EC 3.1.3.10
   N-Acetyl-D-glucosamine 1-phosphate + H2O → N-Acetyl-D-glucosamine + Phosphate  (periplasm)

133. Acyl-CoA dehydrogenase (pentanoyl-CoA) (VCOAD)
   FAD + Pentanoyl-CoA ⇌ FADH2 + Pent-2-enoyl-CoA  (cytosol)
   Genes: k141_1878_4

134. Xylose isomerase (XYLI1), EC 5.3.1.5
   D-Xylose ⇌ D-Xylulose  (cytosol)
   Genes: k141_2673_2

135. Xylulokinase (XYLK), EC 2.7.1.17
   ATP + D-Xylulose → ADP + H+ + D-Xylulose 5-phosphate  (cytosol)
   Genes: k141_106_1 or k141_1086_3 or k141_2673_1

136. Phenylacetate-CoA ligase (PACCOAL), EC 6.2.1.30
   ATP + CoA + Phenylacetic acid → AMP + Phenylacetyl-CoA + Diphosphate  (cytosol)
   Genes: k141_1131_1

137. Phenylacetyl-CoA thioesterase (PACOAT)
   H2O + Phenylacetyl-CoA → CoA + H+ + Phenylacetic acid  (cytosol)

Genes: k141_2552_1, k141_1604_2, k141_132_1, k141_581_1, k141_789_13, k141_981_1, k141_1780_1, k141_940_1, k141_520_1, k141_1213_2, k141_2063_1, k141_1763_1, k141_2646_9, k141_425_6, k141_262_2, k141_459_2, k141_476_1, k141_1350_2, k141_951_2, k141_757_4, k141_1094_4, k141_1344_1, k141_2731_2, k141_632_3, k141_1337_1, k141_1320_1, k141_714_4, k141_825_7, k141_825_8, k141_1086_1, k141_211_2, k141_1474_2, k141_1124_2, k141_2459_5, k141_757_3, k141_1330_4, k141_1581_2, k141_1382_2, k141_2689_3, k141_716_4, k141_2305_2, k141_1505_4, k141_2192_2, k141_106_1, k141_1745_3, k141_2081_1, k141_371_2, k141_2284_1, k141_1027_1, k141_681_1, k141_2137_6, k141_1069_2, k141_1371_2, k141_2220_1, k141_2425_1, k141_2401_2, k141_376_2, k141_423_1, k141_526_2, k141_204_5, k141_1100_4, k141_1100_2, k141_77_2, k141_2002_1, k141_2427_1, k141_64_2, k141_2046_2, k141_2046_3, k141_2033_1, k141_882_1, k141_2668_1, k141_1291_2, k141_2271_1, k141_2444_6, k141_2271_2, k141_2444_5, k141_1539_3, k141_1131_1, k141_1612_5, k141_2620_2, k141_156_2, k141_2056_2, k141_2410_5, k141_16_3, k141_486_2, k141_733_2, k141_898_3, k141_2286_2, k141_353_1, k141_516_3, k141_1434_1, k141_2401_3, k141_51_1, k141_2646_10, k141_249_1, k141_593_2, k141_1619_2, k141_1275_1, k141_2709_41, k141_2731_3, k141_59_1, k141_1878_4, k141_2673_2, k141_1086_3, k141_2673_1